Reactions with no subsystem in Escherichia coli (genome 562.58133) (part 1 of 4)
Subsystem of BiGGr 562_58133, a genome-scale metabolic model of Escherichia coli (genome 562.58133). It holds 579 reactions and 252 genes.

reaction | equation | compartment | EC | gene rule | PMID
Glycogen synthase (ADPGlc) | ADP alpha-D-glucoside(2-) → ADP(3-) + Glycogen + hydron | cytosol | - | ODIAKINP_00370 | -
Glycogen phosphorylase | Glycogen + hydrogenphosphate → D-glucopyranose 1-phosphate(2-) | cytosol | - | ODIAKINP_00371 or ODIAKINP_00384 | -
Maltodextrin phosphorylase (maltoheptaose) | Maltoheptaose + hydrogenphosphate ⇌ D-glucopyranose 1-phosphate(2-) + Maltohexaose | cytosol | - | ODIAKINP_00384 | -
Maltodextrin phosphorylase (maltohexaose) | Maltohexaose + hydrogenphosphate ⇌ D-glucopyranose 1-phosphate(2-) + Maltopentaose | cytosol | - | ODIAKINP_00384 | -
Maltodextrin glucosidase (maltopentaose) | water + Maltopentaose → D-glucopyranose + Maltotetraose | cytosol | - | ODIAKINP_03770 | -
Maltodextrin glucosidase (maltotetraose) | water + Maltotetraose → D-glucopyranose + Maltotriose | cytosol | - | ODIAKINP_03770 | -
Maltodextrin glucosidase (maltotriose) | water + Maltotriose → D-glucopyranose + maltose | cytosol | - | ODIAKINP_03770 | -
Amylomaltase (maltopentaose) | maltose + Maltopentaose → D-glucopyranose + Maltohexaose | cytosol | - | ODIAKINP_00385 | -
Maltodextrin glucosidase (maltohexaose) | water + Maltohexaose → D-glucopyranose + Maltopentaose | cytosol | - | ODIAKINP_03770 | -
Maltodextrin phosphorylase (maltopentaose) | Maltopentaose + hydrogenphosphate ⇌ D-glucopyranose 1-phosphate(2-) + Maltotetraose | cytosol | - | ODIAKINP_00384 | -
Amylomaltase (maltotetraose) | maltose + Maltotetraose → D-glucopyranose + Maltopentaose | cytosol | - | ODIAKINP_00385 | -
Amylomaltase (maltohexaose) | maltose + Maltohexaose → D-glucopyranose + Maltoheptaose | cytosol | - | ODIAKINP_00385 | -
Maltodextrin glucosidase (maltoheptaose) | water + Maltoheptaose → D-glucopyranose + Maltohexaose | cytosol | - | ODIAKINP_03770 | -
Amylomaltase (maltotriose) | maltose + Maltotriose → D-glucopyranose + Maltotetraose | cytosol | - | ODIAKINP_00385 | -
1,4-alpha-glucan branching enzyme (glycogen -> bglycogen) | Glycogen → Branching glycogen | cytosol | - | ODIAKINP_00367 | -
Glycogen phosphorylase | Branching glycogen + hydrogenphosphate → D-glucopyranose 1-phosphate(2-) | cytosol | - | ODIAKINP_00384 or ODIAKINP_00371 | -
1,4-alpha-glucan branching enzyme (glycogen -> bglycogen) | Branching glycogen → Glycogen | cytosol | - | ODIAKINP_00368 | -
Biomass reaction | 0.000223 (6R)-10-formyltetrahydrofolate(2-) [cytosol] + 0.000223 2-demethylmenaquinol-8 [cytosol] + 2.5e-05 di-mu-sulfido-diiron(2+) [cytosol] + 0.000248 tetra-mu3-sulfido-tetrairon(2+) [cytosol] + 0.000223 5-Methyltetrahydrofolate [cytosol] + 0.000279 acetyl-CoA(4-) [cytosol] + 0.000223 cobamamide [cytosol] + 0.499149 L-alanine [cytosol] + 0.000223 (S)-S-adenosyl-L-methionine [cytosol] + 0.28742 L-argininium(1+) [cytosol] + 0.234232 L-asparagine [cytosol] + 0.234232 L-aspartate(1-) [cytosol] + 75.5522 ATP(4-) [cytosol] + 2e-06 biotinate [cytosol] + 0.004952 calcium(2+) [cytosol] + 0.000223 chorismate(2-) [cytosol] + 0.004952 chloride [cytosol] + 0.002944 Cardiolipin (tetrahexadecanoyl, n-C16:0) [periplasm] + 0.00229 Cardiolipin (tetrahexadec-9-enoyl, n-C16:1) [periplasm] + 0.00118 Cardiolipin (tetraoctadec-11-enoyl, n-C18:1) [periplasm] + 0.000168 coenzyme A(4-) [cytosol] + 2.4e-05 cobalt(2+) [cytosol] + 0.008151 Core oligosaccharide lipid A [extracellular space] + 0.129799 CTP(4-) [cytosol] + 0.000674 copper(2+) [cytosol] + 0.088988 L-cysteine zwitterion [cytosol] + 0.024805 dATP(4-) [cytosol] + 0.025612 dCTP(4-) [cytosol] + 0.025612 dGTP(4-) [cytosol] + 0.024805 dTTP(4-) [cytosol] + 0.000223 enterobactin [cytosol] + 0.000223 Flavin adenine dinucleotide oxidized [cytosol] + 0.006388 iron(2+) [cytosol] + 0.007428 iron(3+) [cytosol] + 0.255712 L-glutamine [cytosol] + 0.255712 L-glutamate(1-) [cytosol] + 0.595297 glycine [cytosol] + 0.154187 Glycogen [cytosol] + 0.000223 glutathionate(1-) [cytosol] + 0.209121 GTP(4-) [cytosol] + 70.0288 water [cytosol] + 0.000223 ferroheme o(2-) [cytosol] + 0.092056 L-histidine zwitterion [cytosol] + 0.282306 L-isoleucine zwitterion [cytosol] + 0.18569 potassium(1+) [cytosol] + 0.437778 L-leucine zwitterion [cytosol] + 3e-06 Lipoate (protein bound) [cytosol] + 0.333448 L-lysinium(1+) [cytosol] + 3.1e-05 malonyl-CoA(5-) [cytosol] + 0.149336 L-methionine [cytosol] + 0.008253 magnesium(2+) [cytosol] + 0.000223 (6R)-5,10-methylenetetrahydrofolate(2-) [cytosol] + 0.000658 manganese(2+) [cytosol] + 7e-06 molybdate [cytosol] + 7e-06 Molybdopterin cytosine dinucleotide [cytosol] + 7e-06 Molybdopterin guanine dinucleotide [cytosol] + 0.000223 menaquinol-8 [cytosol] + 0.001345 Two linked disacharide tripeptide murein units (uncrosslinked, middle of chain) [periplasm] + 0.000605 Two disacharide linked murein units, tripeptide crosslinked tetrapeptide (A2pm->D-ala) (middle of chain) [periplasm] + 0.005381 Two linked disacharide tetrapeptide murein units (uncrosslinked, middle of chain) [periplasm] + 0.005448 Two disacharide linked murein units, tetrapeptide corsslinked tetrapeptide (A2pm->D-ala) (middle of chain) [periplasm] + 0.000673 Three disacharide linked murein units (tetrapeptide crosslinked tetrapeptide (A2pm->D-ala) & tetrapeptide corsslinked tetrapeptide (A2pm->D-ala)) (middle of chain) [periplasm] + 0.001787 NAD(1-) [cytosol] + 4.5e-05 NADH(2-) [cytosol] + 0.000112 NADP(3-) [cytosol] + 0.000335 NADPH(4-) [cytosol] + 0.012379 ammonium [cytosol] + 0.000307 nickel(2+) [cytosol] + 0.044164 1,2-dihexadecanoyl-sn-glycero-3-phosphoethanolamine zwitterion [periplasm] + 0.03435 Phosphatidylethanolamine (dihexadec-9enoyl, n-C16:1) [periplasm] + 0.017704 Phosphatidylethanolamine (dioctadec-11-enoyl, n-C18:1) [periplasm] + 0.010599 Phosphatidylglycerol (dihexadecanoyl, n-C16:0) [periplasm] + 0.008244 Phosphatidylglycerol (dihexadec-9-enoyl, n-C16:1) [periplasm] + 0.004249 Phosphatidylglycerol (dioctadec-11-enoyl, n-C18:1) [periplasm] + 0.180021 L-phenylalanine zwitterion [cytosol] + 0.000223 ferroheme b(2-) [cytosol] + 0.214798 L-proline [cytosol] + 0.03327 1,4-butanediammonium [cytosol] + 0.000223 pyridoxal 5'-phosphate(2-) [cytosol] + 0.000223 ubiquinol-8 [cytosol] + 0.000223 riboflavin [cytosol] + 0.209684 L-serine [cytosol] + 0.000223 siroheme(8-) [cytosol] + 0.004126 sulfate [cytosol] + 0.006744 spermidine(3+) [cytosol] + 9.8e-05 succinyl-CoA(5-) [cytosol] + 0.000223 (6S)-5,6,7,8-tetrahydrofolate(2-) [cytosol] + 0.000223 thiamine(1+) diphosphate(3-) [cytosol] + 0.246506 L-threonine zwitterion [cytosol] + 0.055234 L-tryptophan zwitterion [cytosol] + 0.133993 L-tyrosine [cytosol] + 5.5e-05 ditrans,polycis-undecaprenyl diphosphate(3-) [cytosol] + 0.140101 UTP(4-) [cytosol] + 0.411184 L-valine zwitterion [cytosol] + 0.000324 zinc(2+) [cytosol] → 75.3772 ADP(3-) [cytosol] + 75.3772 hydron [cytosol] + 75.3732 hydrogenphosphate [cytosol] + 0.749831 diphosphate(3-) [cytosol] | several | - | - | -
Ribonucleoside-diphosphate reductase (ADP) | ADP(3-) + Reduced thioredoxin → dADP(3-) + water + Oxidized thioredoxin | cytosol | - | (ODIAKINP_01331 and ODIAKINP_01769 and ODIAKINP_01768) or (ODIAKINP_04909 and ODIAKINP_01769 and ODIAKINP_01768) | -
Thioredoxin reductase (NADPH) | hydron + NADPH(4-) + Oxidized thioredoxin → NADP(3-) + Reduced thioredoxin | cytosol | - | (ODIAKINP_03253 and ODIAKINP_04909) or (ODIAKINP_01331 and ODIAKINP_03253) | -
Ribonucleoside-diphosphate reductase (CDP) | CDP(3-) + Reduced thioredoxin → dCDP(3-) + water + Oxidized thioredoxin | cytosol | - | (ODIAKINP_04909 and ODIAKINP_01769 and ODIAKINP_01768) or (ODIAKINP_01331 and ODIAKINP_01769 and ODIAKINP_01768) | -
Ribonucleoside-diphosphate reductase (UDP) | Reduced thioredoxin + UDP(3-) → dUDP(3-) + water + Oxidized thioredoxin | cytosol | - | (ODIAKINP_04909 and ODIAKINP_01769 and ODIAKINP_01768) or (ODIAKINP_01769 and ODIAKINP_01768 and ODIAKINP_01331) | -
Phosphoadenylyl-sulfate reductase (thioredoxin) | 3'-phosphonato-5'-adenylyl sulfate(4-) + Reduced thioredoxin → 2 hydron + adenosine 3',5'-bismonophosphate(4-) + sulfite + Oxidized thioredoxin | cytosol | - | (ODIAKINP_01331 and ODIAKINP_01168) or (ODIAKINP_04909 and ODIAKINP_01168) | -
FMN adenylyltransferase | ATP(4-) + FMN + hydron → Flavin adenine dinucleotide oxidized + diphosphate(3-) | cytosol | - | ODIAKINP_04123 | -
Glutamyl-tRNA reductase | L-Glutamyl-tRNA(Glu) + hydron + NADPH(4-) → (S)-4-amino-5-oxopentanoic acid + NADP(3-) + TRNA (Glu) | cytosol | - | ODIAKINP_02915 | -
Glutamyl-tRNA synthetase | ATP(4-) + L-glutamate(1-) + TRNA (Glu) → adenosine 5'-monophosphate(2-) + L-Glutamyl-tRNA(Glu) + diphosphate(3-) | cytosol | - | ODIAKINP_01564 | -
glutamate dehydrogenase (NADP) | L-glutamate(1-) + water + NADP(3-) ⇌ 2-oxoglutarate(2-) + hydron + NADPH(4-) + ammonium | cytosol | - | ODIAKINP_02315 or (ODIAKINP_00575 and ODIAKINP_00576) | -
Beta-ketoacyl-ACP synthase | Acetyl-ACP + hydron + Malonyl-[acyl-carrier protein] → Acyl carrier protein + Acetoacetyl-ACP + carbon dioxide | cytosol | - | ODIAKINP_01675 or ODIAKINP_03054 | -
Acyl-[acyl-carrier-protein] synthetase (n-C14:0) | Acyl carrier protein + ATP(4-) + tetradecanoate → adenosine 5'-monophosphate(2-) + Myristoyl-ACP (n-C14:0ACP) + diphosphate(3-) | cytosol | - | ODIAKINP_03055 and ODIAKINP_01088 | -
Endotoxin Synthesis (myristoyl transferase) | KDO(2)-lipid IV(A) with laurate + Myristoyl-ACP (n-C14:0ACP) → Acyl carrier protein + (Kdo)2-lipid A(6-) (E. coli) | cytosol | - | ODIAKINP_02220 | -
Malonyl-CoA-ACP transacylase | Acyl carrier protein + malonyl-CoA(5-) ⇌ coenzyme A(4-) + Malonyl-[acyl-carrier protein] | cytosol | - | ODIAKINP_03055 and ODIAKINP_03057 | -
Malonyl-ACP decarboxylase | hydron + Malonyl-[acyl-carrier protein] → Acetyl-ACP + carbon dioxide | cytosol | - | ODIAKINP_01675 | -
Acetyl-CoA ACP transacylase | Acyl carrier protein + acetyl-CoA(4-) ⇌ Acetyl-ACP + coenzyme A(4-) | cytosol | - | ODIAKINP_03055 and ODIAKINP_03058 | -
Acyl-carrier protein synthase | Apoprotein + coenzyme A(4-) → Acyl carrier protein + hydron + adenosine 3',5'-bismonophosphate(4-) | cytosol | - | ODIAKINP_01350 or ODIAKINP_00328 | -
Acyl-[acyl-carrier-protein] synthetase  (n-C14:1) | Acyl carrier protein + ATP(4-) + myristoleate → adenosine 5'-monophosphate(2-) + diphosphate(3-) + Cis-tetradec-7-enoyl-[acyl-carrier protein] (n-C14:1) | cytosol | - | ODIAKINP_03055 and ODIAKINP_01088 | -
3-oxoacyl-[acyl-carrier-protein] synthase (n-C16:1) | hydron + Malonyl-[acyl-carrier protein] + Cis-tetradec-7-enoyl-[acyl-carrier protein] (n-C14:1) → 3-oxo-cis-palm-9-eoyl-[acyl-carrier protein] + Acyl carrier protein + carbon dioxide | cytosol | - | ODIAKINP_01675 | -
3-oxoacyl-[acyl-carrier-protein] reductase (n-C16:1) | 3-oxo-cis-palm-9-eoyl-[acyl-carrier protein] + hydron + NADPH(4-) → (R)-3-hydroxy-cis-palm-9-eoyl-[acyl-carrier protein] + NADP(3-) | cytosol | - | ODIAKINP_03056 | -
3-hydroxyacyl-[acyl-carrier-protein] dehydratase (n-C16:1) | (R)-3-hydroxy-cis-palm-9-eoyl-[acyl-carrier protein] → water + Trans-3-cis-9-palmitoleoyl-[acyl-carrier protein] | cytosol | - | ODIAKINP_03186 or ODIAKINP_03970 | -
Enoyl-[acyl-carrier-protein] reductase (NADH) (n-C16:1) | hydron + NADH(2-) + Trans-3-cis-9-palmitoleoyl-[acyl-carrier protein] → Cis-hexadec-9-enoyl-[acyl-carrier protein] (n-C16:1) + NAD(1-) | cytosol | - | ODIAKINP_02829 | -
Endotoxin Synthesis (palmitoleoyl ACP) | Cis-hexadec-9-enoyl-[acyl-carrier protein] (n-C16:1) + (KDO)2-lipid IVA(6-) → Acyl carrier protein + KDO(2)-lipid IV(A) with palmitoleoyl | cytosol | - | ODIAKINP_01585 | -
Acyl-[acyl-carrier-protein] synthetase  (n-C16:0) | Acyl carrier protein + ATP(4-) + hexadecanoate → adenosine 5'-monophosphate(2-) + Palmitoyl-ACP (n-C16:0ACP) + diphosphate(3-) | cytosol | - | ODIAKINP_03055 and ODIAKINP_01088 | -
Glycerol-3-phosphate acyltransferase (C16:0) | sn-glycerol 3-phosphate(2-) + Palmitoyl-ACP (n-C16:0ACP) → 1-palmitoyl-sn-glycerol 3-phosphate(2-) + Acyl carrier protein | cytosol | - | ODIAKINP_03055 and ODIAKINP_04584 | -
1-hexadecanoyl-sn-glycerol 3-phosphate O-acyltransferase (n-C16:0) | 1-palmitoyl-sn-glycerol 3-phosphate(2-) + Palmitoyl-ACP (n-C16:0ACP) → Acyl carrier protein + 1,2-dihexadecanoyl-sn-glycerol-3-phosphate(2-) | cytosol | - | ODIAKINP_00826 | -
Acyl-[acyl-carrier-protein] synthetase  (n-C16:1) | Acyl carrier protein + ATP(4-) + palmitoleate → adenosine 5'-monophosphate(2-) + Cis-hexadec-9-enoyl-[acyl-carrier protein] (n-C16:1) + diphosphate(3-) | cytosol | - | ODIAKINP_01088 and ODIAKINP_03055 | -
3-oxoacyl-[acyl-carrier-protein] synthase (n-C18:1) | hydron + Cis-hexadec-9-enoyl-[acyl-carrier protein] (n-C16:1) + Malonyl-[acyl-carrier protein] → 3-oxo-cis-vacc-11-enoyl-[acyl-carrier protein] + Acyl carrier protein + carbon dioxide | cytosol | - | ODIAKINP_03054 | -
3-oxoacyl-[acyl-carrier-protein] reductase (n-C18:1) | 3-oxo-cis-vacc-11-enoyl-[acyl-carrier protein] + hydron + NADPH(4-) → (R)-3-hydroxy-cis-vacc-11-enoyl-[acyl-carrier protein] + NADP(3-) | cytosol | - | ODIAKINP_03056 | -
3-hydroxyacyl-[acyl-carrier-protein] dehydratase (n-C18:1) | (R)-3-hydroxy-cis-vacc-11-enoyl-[acyl-carrier protein] → water + Trans-3-cis-11-vacceoyl-[acyl-carrier protein] | cytosol | - | ODIAKINP_03186 or ODIAKINP_03970 | -
Enoyl-[acyl-carrier-protein] reductase (NADH) (n-C18:1) | hydron + NADH(2-) + Trans-3-cis-11-vacceoyl-[acyl-carrier protein] → NAD(1-) + Cis-octadec-11-enoyl-[acyl-carrier protein] (n-C18:1) | cytosol | - | ODIAKINP_02829 | -
Glycerol-3-phosphate acyltransferase (C18:1) | sn-glycerol 3-phosphate(2-) + Cis-octadec-11-enoyl-[acyl-carrier protein] (n-C18:1) → 1-octadec-11-enoyl-sn-glycerol 3-phosphate + Acyl carrier protein | cytosol | - | ODIAKINP_03055 and ODIAKINP_04584 | -
1-octadec-7-enoyl-sn-glycerol 3-phosphate O-acyltransferase (n-C18:1) | 1-octadec-11-enoyl-sn-glycerol 3-phosphate + Cis-octadec-11-enoyl-[acyl-carrier protein] (n-C18:1) → Acyl carrier protein + 1,2-dioctadec-11-enoyl-sn-glycerol 3-phosphate | cytosol | - | ODIAKINP_00826 | -
UDP-N-acetylglucosamine acyltransferase | (R)-3-Hydroxytetradecanoyl-[acyl-carrier protein] + UDP-N-acetyl-alpha-D-glucosamine(2-) ⇌ Acyl carrier protein + UDP-3-O-[(3R)-3-hydroxytetradecanoyl]-N-acetylglucosamine(2-) | cytosol | - | ODIAKINP_03055 and ODIAKINP_03969 | -
Acyl-[acyl-carrier-protein] synthetase  (n-C18:1) | Acyl carrier protein + ATP(4-) + oleate → adenosine 5'-monophosphate(2-) + Cis-octadec-11-enoyl-[acyl-carrier protein] (n-C18:1) + diphosphate(3-) | cytosol | - | ODIAKINP_03055 and ODIAKINP_01088 | -
Acyl-(acyl carrier protein):phosphate acyltransferase (C18:1) | hydron + Cis-octadec-11-enoyl-[acyl-carrier protein] (n-C18:1) + hydrogenphosphate → Acyl carrier protein + Octadecanoyl-phosphate (n-C18:1) | cytosol | - | ODIAKINP_03055 and ODIAKINP_03059 | -
Acyl-[acyl-carrier-protein] synthetase  (n-C10:0) | Acyl carrier protein + ATP(4-) + decanoate → adenosine 5'-monophosphate(2-) + Decanoyl-ACP (n-C10:0ACP) + diphosphate(3-) | cytosol | - | ODIAKINP_03055 and ODIAKINP_01088 | -
3-oxoacyl-[acyl-carrier-protein] synthase (n-C12:0) | Decanoyl-ACP (n-C10:0ACP) + hydron + Malonyl-[acyl-carrier protein] → 3-Oxododecanoyl-[acyl-carrier protein] + Acyl carrier protein + carbon dioxide | cytosol | - | ODIAKINP_03054 or ODIAKINP_01675 | -
3-oxoacyl-[acyl-carrier-protein] reductase (n-C12:0) | 3-Oxododecanoyl-[acyl-carrier protein] + hydron + NADPH(4-) ⇌ (R)-3-Hydroxydodecanoyl-[acyl-carrier protein] + NADP(3-) | cytosol | - | ODIAKINP_03056 | -
3-hydroxyacyl-[acyl-carrier-protein] dehydratase (n-C12:0) | (R)-3-Hydroxydodecanoyl-[acyl-carrier protein] → water + Trans-Dodec-2-enoyl-[acyl-carrier protein] | cytosol | - | ODIAKINP_03970 or ODIAKINP_03186 | -
Enoyl-[acyl-carrier-protein] reductase (NADPH) (n-C12:0) | hydron + NADPH(4-) + Trans-Dodec-2-enoyl-[acyl-carrier protein] → Dodecanoyl-ACP (n-C12:0ACP) + NADP(3-) | cytosol | - | ODIAKINP_02829 | -
Endotoxin Synthesis (lauroyl transferase) | Dodecanoyl-ACP (n-C12:0ACP) + (KDO)2-lipid IVA(6-) → Acyl carrier protein + KDO(2)-lipid IV(A) with laurate | cytosol | - | ODIAKINP_03096 | -
Acyl-[acyl-carrier-protein] synthetase  (n-C8:0) | Acyl carrier protein + ATP(4-) + octanoate → adenosine 5'-monophosphate(2-) + Octanoyl-ACP (n-C8:0ACP) + diphosphate(3-) | cytosol | - | ODIAKINP_03055 and ODIAKINP_01088 | -
3-oxoacyl-[acyl-carrier-protein] synthase (n-C10:0) | hydron + Malonyl-[acyl-carrier protein] + Octanoyl-ACP (n-C8:0ACP) → 3-Oxodecanoyl-[acyl-carrier protein] + Acyl carrier protein + carbon dioxide | cytosol | - | ODIAKINP_01675 or ODIAKINP_03054 | -
3-oxoacyl-[acyl-carrier-protein] reductase (n-C10:0) | 3-Oxodecanoyl-[acyl-carrier protein] + hydron + NADPH(4-) ⇌ (R)-3-Hydroxydecanoyl-[acyl-carrier protein] + NADP(3-) | cytosol | - | ODIAKINP_03056 | -
3-hydroxyacyl-[acyl-carrier-protein] dehydratase (n-C10:0) | (R)-3-Hydroxydecanoyl-[acyl-carrier protein] → water + Trans-Dec-2-enoyl-[acyl-carrier protein] | cytosol | - | ODIAKINP_03186 or ODIAKINP_03970 | -
Trans-2-decenoyl-ACP isomerase | Trans-Dec-2-enoyl-[acyl-carrier protein] ⇌ Cis-dec-3-enoyl-[acyl-carrier protein] (n-C10:1) | cytosol | - | ODIAKINP_03186 | -
3-oxoacyl-[acyl-carrier-protein] synthase (n-C12:1) | Cis-dec-3-enoyl-[acyl-carrier protein] (n-C10:1) + hydron + Malonyl-[acyl-carrier protein] → 3-oxo-cis-dodec-5-enoyl-[acyl-carrier protein] + Acyl carrier protein + carbon dioxide | cytosol | - | ODIAKINP_01675 | -
3-oxoacyl-[acyl-carrier-protein] reductase (n-C12:1) | 3-oxo-cis-dodec-5-enoyl-[acyl-carrier protein] + hydron + NADPH(4-) → (R)-3-hydroxy-cis-dodec-5-enoyl-[acyl-carrier protein] + NADP(3-) | cytosol | - | ODIAKINP_03056 | -
3-hydroxyacyl-[acyl-carrier-protein] dehydratase (n-C12:1) | (R)-3-hydroxy-cis-dodec-5-enoyl-[acyl-carrier protein] → water + Trans-3-cis-5-dodecenoyl-[acyl-carrier protein] | cytosol | - | ODIAKINP_03186 or ODIAKINP_03970 | -
Enoyl-[acyl-carrier-protein] reductase (NADPH) (n-C12:1) | hydron + NADPH(4-) + Trans-3-cis-5-dodecenoyl-[acyl-carrier protein] → Cis-dodec-5-enoyl-[acyl-carrier protein] (n-C12:1) + NADP(3-) | cytosol | - | ODIAKINP_02829 | -
3-oxoacyl-[acyl-carrier-protein] synthase (n-C14:1) | Cis-dodec-5-enoyl-[acyl-carrier protein] (n-C12:1) + hydron + Malonyl-[acyl-carrier protein] → 3-oxo-cis-myristol-7-eoyl-[acyl-carrier protein] + Acyl carrier protein + carbon dioxide | cytosol | - | ODIAKINP_01675 | -
3-oxoacyl-[acyl-carrier-protein] reductase (n-C14:1) | 3-oxo-cis-myristol-7-eoyl-[acyl-carrier protein] + hydron + NADPH(4-) → (R)-3-hydroxy-cis-myristol-7-eoyl-[acyl-carrier protein] + NADP(3-) | cytosol | - | ODIAKINP_03056 | -
3-hydroxyacyl-[acyl-carrier-protein] dehydratase (n-C14:1) | (R)-3-hydroxy-cis-myristol-7-eoyl-[acyl-carrier protein] → water + Trans-3-cis-7-myristoleoyl-[acyl-carrier protein] | cytosol | - | ODIAKINP_03186 or ODIAKINP_03970 | -
Enoyl-[acyl-carrier-protein] reductase (NADPH) (n-C14:1) | hydron + NADPH(4-) + Trans-3-cis-7-myristoleoyl-[acyl-carrier protein] → NADP(3-) + Cis-tetradec-7-enoyl-[acyl-carrier protein] (n-C14:1) | cytosol | - | ODIAKINP_02829 | -
Glycerol-3-phosphate acyltransferase (C14:1) | sn-glycerol 3-phosphate(2-) + Cis-tetradec-7-enoyl-[acyl-carrier protein] (n-C14:1) → 1-tetradec-7-enoyl-sn-glycerol 3-phosphate + Acyl carrier protein | cytosol | - | ODIAKINP_03055 and ODIAKINP_04584 | -
1-tetradec-7-enoyl-sn-glycerol 3-phosphate O-acyltransferase (n-C14:1) | 1-tetradec-7-enoyl-sn-glycerol 3-phosphate + Cis-tetradec-7-enoyl-[acyl-carrier protein] (n-C14:1) → Acyl carrier protein + 1,2-ditetradec-7-enoyl-sn-glycerol 3-phosphate | cytosol | - | ODIAKINP_00826 | -
Acyl-[acyl-carrier-protein] synthetase  (n-C18:0) | Acyl carrier protein + ATP(4-) + octadecanoate → adenosine 5'-monophosphate(2-) + Octadecanoyl-ACP (n-C18:0ACP) + diphosphate(3-) | cytosol | - | ODIAKINP_03055 and ODIAKINP_01088 | -
Glycerol-3-phosphate acyltransferase (C18:0) | sn-glycerol 3-phosphate(2-) + Octadecanoyl-ACP (n-C18:0ACP) → 1-stearoyl-sn-glycero-3-phosphate(2-) + Acyl carrier protein | cytosol | - | ODIAKINP_03055 and ODIAKINP_04584 | -
1-octadecanoyl-sn-glycerol 3-phosphate O-acyltransferase (n-C18:0) | 1-stearoyl-sn-glycero-3-phosphate(2-) + Octadecanoyl-ACP (n-C18:0ACP) → Acyl carrier protein + 1,2-dioctadecanoyl-sn-glycerol 3-phosphate | cytosol | - | ODIAKINP_00826 | -
Acyl-[acyl-carrier-protein] synthetase  (n-C12:0) | Acyl carrier protein + ATP(4-) + dodecanoate → adenosine 5'-monophosphate(2-) + Dodecanoyl-ACP (n-C12:0ACP) + diphosphate(3-) | cytosol | - | ODIAKINP_03055 and ODIAKINP_01088 | -
1-tetradecanoyl-sn-glycerol 3-phosphate O-acyltransferase (n-C12:0) | 1-lauroyl-sn-glycerol 3-phosphate(2-) + Dodecanoyl-ACP (n-C12:0ACP) → Acyl carrier protein + 1,2-didodecanoyl-sn-glycerol 3-phosphate | cytosol | - | ODIAKINP_00826 | -
Phosphatidate phosphatase (n-C12:0) | water + 1,2-didodecanoyl-sn-glycerol 3-phosphate → 1,2-dilauroyl-sn-glycerol + hydrogenphosphate | cytosol | - | ODIAKINP_02840 | -
Diacylglycerol kinase (n-C12:0) | 1,2-dilauroyl-sn-glycerol + ATP(4-) → ADP(3-) + hydron + 1,2-didodecanoyl-sn-glycerol 3-phosphate | cytosol | - | ODIAKINP_04583 | -
CDP-diacylglycerol synthetase (n-C12:0) | CTP(4-) + hydron + 1,2-didodecanoyl-sn-glycerol 3-phosphate → CDP-1,2-didodecanoylglycerol + diphosphate(3-) | cytosol | - | ODIAKINP_02692 | -
Phosphatidylglycerol synthase (n-C12:0) | CDP-1,2-didodecanoylglycerol + sn-glycerol 3-phosphate(2-) → cytidine 5'-monophosphate(2-) + hydron + Phosphatidylglycerophosphate (didodecanoyl, n-C12:0) | cytosol | - | ODIAKINP_02165 | -
Phosphatidylglycerol phosphate phosphatase (n-C14:0) | water + Phosphatidylglycerophosphate (didodecanoyl, n-C12:0) → Phosphatidylglycerol (didodecanoyl, n-C12:0) + hydrogenphosphate | cytosol | - | ODIAKINP_03754 or ODIAKINP_02840 | -
Lysophospholipase L2 (acyltransferase, 2-acyl-glycerophosphoglycerol, n-C12:0) | 2-Acyl-sn-glycero-3-phosphoglycerol (n-C12:0) + Phosphatidylglycerol (didodecanoyl, n-C12:0) → Acyl phosphatidylglycerol (n-C12:0) + sn-glycero-3-phosphoglycerol(1-) | cytosol | - | ODIAKINP_04860 | -
Lysophospholipase L2 (acyltransferase, 2-acyl-glycerophosphoethanolamine, n-C12:0) | 2-Acyl-sn-glycero-3-phosphoethanolamine (n-C12:0) + Phosphatidylglycerol (didodecanoyl, n-C12:0) → Acyl phosphatidylglycerol (n-C12:0) + glycerophosphatidylethanolamine | cytosol | - | ODIAKINP_04860 | -
FAD reductase | Flavin adenine dinucleotide oxidized + hydron + NADH(2-) → FADH2(2-) + NAD(1-) | cytosol | - | ODIAKINP_04828 | -
Fe(III) reduction | FADH2(2-) + 2 iron(3+) → Flavin adenine dinucleotide oxidized + 2 iron(2+) + 2 hydron | cytosol | - | ODIAKINP_04828 | -
Sirohydrochlorin ferrochelatase | iron(2+) + Sirohydrochlorin → 3 hydron + siroheme(8-) | cytosol | - | ODIAKINP_00429 | -
FMN reductase | FMN + hydron + NADPH(4-) → FMNH2(2-) + NADP(3-) | cytosol | - | ODIAKINP_04828 or ODIAKINP_03203 or (ODIAKINP_01166 and ODIAKINP_01167) | -
FMNH2-dependent monooxygenase | FMNH2(2-) + isethionate + dioxygen → FMN + (Z)-1,2-ethenediol + water + hydron + sulfite | cytosol | - | ODIAKINP_03205 | -
Acid phosphatase (FMN) | FMN + water → hydrogenphosphate + riboflavin | cytosol | - | ODIAKINP_04876 or ODIAKINP_03726 or ODIAKINP_03300 | -
Riboflavin kinase | ATP(4-) + riboflavin → ADP(3-) + FMN + hydron | cytosol | - | ODIAKINP_04123 | -
FMN reductase | FMN + hydron + NADH(2-) → FMNH2(2-) + NAD(1-) | cytosol | - | ODIAKINP_03203 or ODIAKINP_04828 | -
FMNH2-dependent monooxygenase (ethanesulfonate) | ethanesulfonate + FMNH2(2-) + dioxygen → acetaldehyde + FMN + water + hydron + sulfite | cytosol | - | ODIAKINP_03205 | -
5,10-methylenetetrahydrofolate reductase (NADH) | 2 hydron + (6R)-5,10-methylenetetrahydrofolate(2-) + NADH(2-) → 5-Methyltetrahydrofolate + NAD(1-) | cytosol | - | ODIAKINP_04714 | -
Methionine synthase | 5-Methyltetrahydrofolate + L-homocysteine zwitterion → hydron + L-methionine + (6S)-5,6,7,8-tetrahydrofolate(2-) | cytosol | - | ODIAKINP_04637 or ODIAKINP_04856 | -
Beta-ketoacyl-ACP synthase (2) | acetyl-CoA(4-) + hydron + Malonyl-[acyl-carrier protein] → Acetoacetyl-ACP + carbon dioxide + coenzyme A(4-) | cytosol | - | ODIAKINP_03058 | -
3-oxoacyl-[acyl-carrier-protein] reductase (n-C4:0) | Acetoacetyl-ACP + hydron + NADPH(4-) ⇌ (3R)-3-Hydroxyacyl-[acyl-carrier protein] + NADP(3-) | cytosol | - | ODIAKINP_03056 | -
3-hydroxyacyl-[acyl-carrier-protein] dehydratase (n-C4:0) | (3R)-3-Hydroxyacyl-[acyl-carrier protein] → But-2-enoyl-[acyl-carrier protein] + water | cytosol | - | ODIAKINP_03186 or ODIAKINP_03970 | -
Enoyl-[acyl-carrier-protein] reductase (NADPH) (n-C4:0) | But-2-enoyl-[acyl-carrier protein] + hydron + NADPH(4-) → Butyryl-ACP (n-C4:0ACP) + NADP(3-) | cytosol | - | ODIAKINP_02829 | -
3-oxoacyl-[acyl-carrier-protein] synthase (n-C6:0) | Butyryl-ACP (n-C4:0ACP) + hydron + Malonyl-[acyl-carrier protein] → 3-Oxohexanoyl-[acyl-carrier protein] + Acyl carrier protein + carbon dioxide | cytosol | - | ODIAKINP_03054 or ODIAKINP_01675 | -
3-oxoacyl-[acyl-carrier-protein] reductase (n-C6:0) | 3-Oxohexanoyl-[acyl-carrier protein] + hydron + NADPH(4-) ⇌ (R)-3-Hydroxyhexanoyl-[acyl-carrier protein] + NADP(3-) | cytosol | - | ODIAKINP_03056 | -
3-hydroxyacyl-[acyl-carrier-protein] dehydratase (n-C6:0) | (R)-3-Hydroxyhexanoyl-[acyl-carrier protein] → water + Trans-Hex-2-enoyl-[acyl-carrier protein] | cytosol | - | ODIAKINP_03186 or ODIAKINP_03970 | -
Enoyl-[acyl-carrier-protein] reductase (NADPH) (n-C6:0) | hydron + NADPH(4-) + Trans-Hex-2-enoyl-[acyl-carrier protein] → Hexanoyl-ACP (n-C6:0ACP) + NADP(3-) | cytosol | - | ODIAKINP_02829 | -
3-oxoacyl-[acyl-carrier-protein] synthase (n-C8:0) | hydron + Hexanoyl-ACP (n-C6:0ACP) + Malonyl-[acyl-carrier protein] → 3-Oxooctanoyl-[acyl-carrier protein] + Acyl carrier protein + carbon dioxide | cytosol | - | ODIAKINP_01675 or ODIAKINP_03054 | -
3-oxoacyl-[acyl-carrier-protein] reductase (n-C8:0) | 3-Oxooctanoyl-[acyl-carrier protein] + hydron + NADPH(4-) ⇌ (R)-3-Hydroxyoctanoyl-[acyl-carrier protein] + NADP(3-) | cytosol | - | ODIAKINP_03056 | -
3-hydroxyacyl-[acyl-carrier-protein] dehydratase (n-C8:0) | (R)-3-Hydroxyoctanoyl-[acyl-carrier protein] → water + Trans-Oct-2-enoyl-[acyl-carrier protein] | cytosol | - | ODIAKINP_03186 or ODIAKINP_03970 | -
Enoyl-[acyl-carrier-protein] reductase (NADPH) (n-C8:0) | hydron + NADPH(4-) + Trans-Oct-2-enoyl-[acyl-carrier protein] → NADP(3-) + Octanoyl-ACP (n-C8:0ACP) | cytosol | - | ODIAKINP_02829 | -
Fatty-acyl-ACP hydrolase | water + Octanoyl-ACP (n-C8:0ACP) → Acyl carrier protein + hydron + octanoate | cytosol | - | ODIAKINP_03768 | -
CDP-diacylglycerol synthetase (n-C16:1) | CTP(4-) + hydron + 1,2-dihexadec-9-enoyl-sn-glycerol 3-phosphate → CDP-1,2-dihexadec-9-enoylglycerol + diphosphate(3-) | cytosol | - | ODIAKINP_03975 | -
CDP-Diacylglycerol pyrophostatase (n-C16:1) | CDP-1,2-dihexadec-9-enoylglycerol + water → cytidine 5'-monophosphate(2-) + 2 hydron + 1,2-dihexadec-9-enoyl-sn-glycerol 3-phosphate | cytosol | - | ODIAKINP_04745 | -
Phosphatidate phosphatase (n-C16:1) | water + 1,2-dihexadec-9-enoyl-sn-glycerol 3-phosphate → 1,2-di-palmitoleoyl-2-sn-glycerol + hydrogenphosphate | cytosol | - | ODIAKINP_02840 | -
Diacylglycerol kinase (n-C16:1) | 1,2-di-palmitoleoyl-2-sn-glycerol + ATP(4-) → ADP(3-) + hydron + 1,2-dihexadec-9-enoyl-sn-glycerol 3-phosphate | cytosol | - | ODIAKINP_04583 | -
Ribonucleoside-diphosphate reductase (ADP) (glutaredoxin) | ADP(3-) + Glutaredoxin (reduced) → dADP(3-) + Glutaredoxin (oxidized) + water | cytosol | - | (ODIAKINP_01255 and ODIAKINP_01254 and ODIAKINP_03086) or (ODIAKINP_01255 and ODIAKINP_01254 and ODIAKINP_00163) or (ODIAKINP_03295 and ODIAKINP_01255 and ODIAKINP_01254) or (ODIAKINP_01255 and ODIAKINP_01254 and ODIAKINP_02424) | -
Glutaredoxin reductase | Glutaredoxin (oxidized) + 2 glutathionate(1-) → Glutaredoxin (reduced) + glutathione disulfide(2-) | cytosol | - | ODIAKINP_03086 or ODIAKINP_00163 or ODIAKINP_02424 or ODIAKINP_03295 | -
Ribonucleoside-diphosphate reductase (CDP) (glutaredoxin) | CDP(3-) + Glutaredoxin (reduced) → dCDP(3-) + Glutaredoxin (oxidized) + water | cytosol | - | (ODIAKINP_03295 and ODIAKINP_01255 and ODIAKINP_01254) or (ODIAKINP_01255 and ODIAKINP_01254 and ODIAKINP_00163) or (ODIAKINP_01255 and ODIAKINP_01254 and ODIAKINP_03086) or (ODIAKINP_01255 and ODIAKINP_01254 and ODIAKINP_02424) | -
Ribonucleoside-diphosphate reductase (UDP) (glutaredoxin) | Glutaredoxin (reduced) + UDP(3-) → dUDP(3-) + Glutaredoxin (oxidized) + water | cytosol | - | (ODIAKINP_03295 and ODIAKINP_01255 and ODIAKINP_01254) or (ODIAKINP_01255 and ODIAKINP_01254 and ODIAKINP_00163) or (ODIAKINP_01255 and ODIAKINP_01254 and ODIAKINP_02424) or (ODIAKINP_01255 and ODIAKINP_01254 and ODIAKINP_03086) | -
Phosphoadenylyl-sulfate reductase (glutaredoxin) | Glutaredoxin (reduced) + 3'-phosphonato-5'-adenylyl sulfate(4-) → Glutaredoxin (oxidized) + 2 hydron + adenosine 3',5'-bismonophosphate(4-) + sulfite | cytosol | - | (ODIAKINP_00163 and ODIAKINP_01168) or (ODIAKINP_03295 and ODIAKINP_01168) or (ODIAKINP_03086 and ODIAKINP_01168) or (ODIAKINP_02424 and ODIAKINP_01168) | -
CDP-diacylglycerol synthetase (n-C18:1) | CTP(4-) + hydron + 1,2-dioctadec-11-enoyl-sn-glycerol 3-phosphate → CDP-1,2-dioctadec-11-enoylglycerol + diphosphate(3-) | cytosol | - | ODIAKINP_03975 | -
CDP-Diacylglycerol pyrophostatase (n-C18:1) | CDP-1,2-dioctadec-11-enoylglycerol + water → cytidine 5'-monophosphate(2-) + 2 hydron + 1,2-dioctadec-11-enoyl-sn-glycerol 3-phosphate | cytosol | - | ODIAKINP_04745 | -
Phosphatidate phosphatase (n-C18:1) | water + 1,2-dioctadec-11-enoyl-sn-glycerol 3-phosphate → 1,2-di-[(11Z)-octadecenoyl]glycerol + hydrogenphosphate | cytosol | - | ODIAKINP_02840 | -
Diacylglycerol kinase (n-C18:1) | 1,2-di-[(11Z)-octadecenoyl]glycerol + ATP(4-) → ADP(3-) + hydron + 1,2-dioctadec-11-enoyl-sn-glycerol 3-phosphate | cytosol | - | ODIAKINP_04583 | -
Enoyl-[acyl-carrier-protein] reductase (NADH) (n-C14:1) | hydron + NADH(2-) + Trans-3-cis-7-myristoleoyl-[acyl-carrier protein] → NAD(1-) + Cis-tetradec-7-enoyl-[acyl-carrier protein] (n-C14:1) | cytosol | - | ODIAKINP_02829 | -
Fatty-acyl-ACP hydrolase | water + Cis-tetradec-7-enoyl-[acyl-carrier protein] (n-C14:1) → Acyl carrier protein + hydron + myristoleate | cytosol | - | ODIAKINP_03768 | -
Enoyl-[acyl-carrier-protein] reductase (NADPH) (n-C18:1) | hydron + NADPH(4-) + Trans-3-cis-11-vacceoyl-[acyl-carrier protein] → NADP(3-) + Cis-octadec-11-enoyl-[acyl-carrier protein] (n-C18:1) | cytosol | - | ODIAKINP_02829 | -
3-oxoacyl-[acyl-carrier-protein] reductase (n-C14:0) | 3-Oxotetradecanoyl-[acyl-carrier protein] + hydron + NADPH(4-) ⇌ (R)-3-Hydroxytetradecanoyl-[acyl-carrier protein] + NADP(3-) | cytosol | - | ODIAKINP_03056 | -
UDP-3-O-(3-hydroxymyristoyl)glucosamine acyltransferase | (R)-3-Hydroxytetradecanoyl-[acyl-carrier protein] + UDP-3-O-[(3R)-3-hydroxytetradecanoyl]-alpha-D-glucosamine(1-) → Acyl carrier protein + hydron + UDP-2,3-bis(3-hydroxytetradecanoyl)glucosamine | cytosol | - | ODIAKINP_03971 | -
UDP-sugar hydrolase | water + UDP-2,3-bis(3-hydroxytetradecanoyl)glucosamine → 2 hydron + lipid X(2-) + uridine 5'-monophosphate(2-) | cytosol | - | ODIAKINP_03651 | -
CDP-diacylglycerol synthetase (n-C14:0) | CTP(4-) + hydron + 1,2-dimyrsitoylphosphatidate(2-) → CDP-1,2-ditetradecanoylglycerol + diphosphate(3-) | cytosol | - | ODIAKINP_03975 | -
Phosphatidylserine syntase (n-C14:0) | CDP-1,2-ditetradecanoylglycerol + L-serine → cytidine 5'-monophosphate(2-) + hydron + Phosphatidylserine (ditetradecanoyl, n-C14:0) | cytosol | - | ODIAKINP_01328 | -
Phosphatidylserine decarboxylase (n-C14:0) | hydron + Phosphatidylserine (ditetradecanoyl, n-C14:0) → carbon dioxide + Phosphatidylethanolamine (ditetradecanoyl, n-C14:0) | cytosol | - | ODIAKINP_04458 | -
CDP-diacylglycerol synthetase (n-C18:0) | CTP(4-) + hydron + 1,2-dioctadecanoyl-sn-glycerol 3-phosphate → CDP-1,2-dioctadecanoylglycerol + diphosphate(3-) | cytosol | - | ODIAKINP_03975 | -
Phosphatidylglycerol synthase (n-C18:0) | CDP-1,2-dioctadecanoylglycerol + sn-glycerol 3-phosphate(2-) → cytidine 5'-monophosphate(2-) + hydron + Phosphatidylglycerophosphate (dioctadecanoyl, n-C18:0) | cytosol | - | ODIAKINP_02165 | -
Phosphatidylglycerol phosphate phosphatase (n-C18:0) | water + Phosphatidylglycerophosphate (dioctadecanoyl, n-C18:0) → Phosphatidylglycerol (dioctadecanoyl, n-C18:0) + hydrogenphosphate | cytosol | - | ODIAKINP_03754 or ODIAKINP_02840 | -
Lysophospholipase L2 (acyltransferase, 2-acyl-glycerophosphoglycerol, n-C18:0) | 2-Acyl-sn-glycero-3-phosphoglycerol (n-C18:0) + Phosphatidylglycerol (dioctadecanoyl, n-C18:0) → Acyl phosphatidylglycerol (n-C18:0) + sn-glycero-3-phosphoglycerol(1-) | cytosol | - | ODIAKINP_04860 | -
Lysophospholipase L2 (acyltransferase, 2-acyl-glycerophosphoethanolamine, n-C18:0) | 2-octadecanoyl-sn-glycero-3-phosphoethanolamine + Phosphatidylglycerol (dioctadecanoyl, n-C18:0) → Acyl phosphatidylglycerol (n-C18:0) + glycerophosphatidylethanolamine | cytosol | - | ODIAKINP_04860 | -
CDP-diacylglycerol synthetase (n-C14:1) | CTP(4-) + hydron + 1,2-ditetradec-7-enoyl-sn-glycerol 3-phosphate → CDP-1,2-ditetradec-7-enoylglycerol + diphosphate(3-) | cytosol | - | ODIAKINP_03975 | -
CDP-Diacylglycerol pyrophostatase (n-C14:1) | CDP-1,2-ditetradec-7-enoylglycerol + water → cytidine 5'-monophosphate(2-) + 2 hydron + 1,2-ditetradec-7-enoyl-sn-glycerol 3-phosphate | cytosol | - | ODIAKINP_04745 | -
Phosphatidate phosphatase (n-C14:1) | water + 1,2-ditetradec-7-enoyl-sn-glycerol 3-phosphate → 1,2-di-(7Z-tetradecenoyl)-sn-glycerol + hydrogenphosphate | cytosol | - | ODIAKINP_02840 | -
Diacylglycerol kinase (n-C14:1) | 1,2-di-(7Z-tetradecenoyl)-sn-glycerol + ATP(4-) → ADP(3-) + hydron + 1,2-ditetradec-7-enoyl-sn-glycerol 3-phosphate | cytosol | - | ODIAKINP_04583 | -
Enoyl-[acyl-carrier-protein] reductase (NADH) (n-C18:0) | hydron + NADH(2-) + Trans-octadec-2-enoyl-[acyl-carrier protein] → NAD(1-) + Octadecanoyl-ACP (n-C18:0ACP) | cytosol | - | ODIAKINP_02829 | -
Acyl-(acyl carrier protein):phosphate acyltransferase (C18:0) | hydron + Octadecanoyl-ACP (n-C18:0ACP) + hydrogenphosphate → Acyl carrier protein + Octadecanoyl-phosphate (n-C18:0) | cytosol | - | ODIAKINP_03055 and ODIAKINP_03059 | -